Glyoxylate Metabolism in Achromobacter xylosoxidans
Subsystem of Achromobacter xylosoxidans GCA_029837755.1 (cristalzucsd/Achromobacter_xylosoxidans), a genome-scale metabolic model of Achromobacter xylosoxidans. It holds 5 reactions and 5 genes.
The model file names no subsystems; reactions are grouped by the subsystem or pathway that their identifiers have in BiGG, VMH, KEGG or MetaCyc, so a group may be only a fragment of its pathway.

- H+ + Dehydroglycine + H2O → Glyoxylate + Ammonium in the cytoplasm. Dehydroglycine Hydratase, encoded by G_MDH0520960__46__1 [MDH0520960.1].
- H+ + Glyoxylate + NADH → Glycolate + NAD+ in the cytoplasm. Glycolate dehydrogenase (NAD) (EC 1.1.1.79, 1.1.1.26, 1.1.1.29), encoded by G_MDH0520215__46__1 [MDH0520215.1] or G_MDH0520974__46__1 [MDH0520974.1].
- H+ + Glyoxylate + NADPH → Glycolate + NADP+ in the cytoplasm. Glycolate dehydrogenase (NADP) (EC 1.1.1.79), encoded by G_MDH0520215__46__1 [MDH0520215.1] or G_MDH0520974__46__1 [MDH0520974.1].
- H+ + 2 Glyoxylate → 2-Hydroxy-3-oxopropanoate + CO2 in the cytoplasm. Glyoxalate carboligase (EC 4.1.1.47), encoded by G_MDH0523437__46__1 [MDH0523437.1].
- ATP + (R)-Glycerate → H+ + 3-Phospho-D-glycerate + ADP in the cytoplasm. Glycerate kinase (EC 2.7.1.31), encoded by G_MDH0521836__46__1 [MDH0521836.1].

Genes: G_MDH0520215__46__1, G_MDH0520974__46__1, G_MDH0520960__46__1, G_MDH0523437__46__1, G_MDH0521836__46__1